Cardiolipin Biosynthesis CL(14:1(9Z)/18:1(9Z)/18:1(9Z)/18:1(11Z)) (PW011340)

Organism: Saccharomyces cerevisiae S288C
Source: YMDB

Reactions of these enzymes among the pathway's metabolites
1. PA(14:1(9Z)/18:1(9Z)) + Hydrogen Ion + Cytidine triphosphate => Pyrophosphate + CDP-DG(14:1(9Z)/18:1(9Z)); enzyme: Phosphatidate cytidylyltransferase (CDS1), Phosphatidate cytidylyltransferase, mitochondrial (TAM41)
2. CDP-DG(14:1(9Z)/18:1(9Z)) + Glycerol 3-phosphate => PGP(14:1(9Z)/18:1(9Z)) + Hydrogen Ion + Cytidine monophosphate; enzyme: CDP-diacylglycerol--glycerol-3-phosphate 3-phosphatidyltransferase (PGS1)
3. PGP(14:1(9Z)/18:1(9Z)) + Water => Phosphate + PG(14:1(9Z)/18:1(9Z)); enzyme: Phosphatidylglycerophosphatase GEP4, mitochondrial (GEP4)
4. PG(14:1(9Z)/18:1(9Z)) + CDP-DG(18:1(9Z)/18:1(11Z)) => Cytidine monophosphate + Hydrogen Ion + CL(14:1(9Z)/18:1(9Z)/18:1(9Z)/18:1(11Z)); enzyme: Cardiolipin synthase (CRD1)
5. CL(14:1(9Z)/18:1(9Z)/18:1(9Z)/18:1(11Z)) => 1-MLCL(0:0/16:0/16:0/16:0); enzyme: Cld1p (N1P9W4)
6. 2-MLCL(16:0/16:0/16:0/0:0) => CL(14:1(9Z)/18:1(9Z)/18:1(9Z)/18:1(11Z)); enzyme: Taz1p (N1NWI7)

Proteins
Probable 1-acyl-sn-glycerol-3-phosphate acyltransferase (SLC1, YDL052C, P33333); Glycerol-3-phosphate O-acyltransferase 1 (GPT1, YBL011W, P32784); Glycerol-3-phosphate O-acyltransferase 2 (GPT2, YKR067W, P36148); Lysophospholipid acyltransferase (ALE1, YOR175C, Q08548); CDP-diacylglycerol--glycerol-3-phosphate 3-phosphatidyltransferase (PGS1, YCL004W, P25578); Phosphatidate cytidylyltransferase (CDS1, YBR029C, P38221); Cardiolipin synthase (CRD1, YDL142C, Q07560); Lipase 5 (TGL5, YOR081C, Q12043); Lipase 4 (TGL4, YKR089C, P36165); Phosphatidylglycerophosphatase GEP4, mitochondrial (GEP4, YHR100C, P38812); Taz1p (N1NWI7); Cld1p (N1P9W4); Mitochondrial distribution and morphology protein 35 (MDM35, YKL053C-A, O60200); Mitochondrial distribution and morphology protein 10 (MDM10, YAL010C, P18409); Maintenance of mitochondrial morphology protein 1 (MMM1, YLL006W, P41800); Mitochondrial distribution and morphology protein 34 (MDM34, YGL219C, P53083); Phosphatidate cytidylyltransferase, mitochondrial (TAM41, YGR046W, P53230); Protein UPS1, mitochondrial (UPS1, YLR193C, Q05776); Lysophosphatidic acid:oleoyl-CoA acyltransferase 1 (LOA1, YPR139C, Q06508); Mitochondrial distribution and morphology protein 12 (MDM12, YOL009C, Q92328)

Metabolites
Coenzyme A; Glycerol 3-phosphate; Pyrophosphate; LPA(16:0/0:0); Cytidine triphosphate; Palmityl-CoA; Dihydroxyacetone phosphate; Cytidine monophosphate; NADPH; NADP; hexadec-2-enoyl-CoA; palmitoyl-CoA; hydron; water; phosphate; PA(16:0/16:1(9Z)); CL(14:1(9Z)/18:1(9Z)/18:1(9Z)/18:1(11Z)); 1-MLCL(0:0/16:0/16:0/16:0); 2-MLCL(16:0/16:0/16:0/0:0); CDP-DG(14:1(9Z)/18:1(9Z)); CDP-DG(18:1(9Z)/18:1(11Z)); PA(14:1(9Z)/18:1(9Z)); PGP(14:1(9Z)/18:1(9Z)); PG(14:1(9Z)/18:1(9Z)); Glycerone phosphate